Chloroalkane and chloroalkene degradation in Teredinibacter turnerae (strain ATCC 39867 / T7901)
Subsystem of Path2Models BMID000000141274, a genome-scale metabolic model of Teredinibacter turnerae (strain ATCC 39867 / T7901). It holds 5 reactions and 6 genes.
The model assigns no subsystems; reactions are grouped by the KEGG pathway of their KEGG reaction, so a group may be only a fragment of its pathway. Arrows are two-way because the pipeline did not curate directions.

- 2 H(+) + reduced ferredoxin + H2O + ATP + acetylene ⇌ oxidized ferredoxin + ADP + phosphate + ethene in the intracellular. reduced ferredoxin:acetylene oxidoreductase (ATP-hydrolysing) (EC 1.18.6.1), encoded by TERTU_1537 or TERTU_1538 or TERTU_1539 or TERTU_1593.
- H(+) + NADH(2-) + trans-3-Chloroallyl aldehyde ⇌ 3-chloroprop-2-en-1-ol + NAD(+) in the intracellular. trans-3-Chloro-2-propene-1-ol:NAD+ oxidoreductase (EC 1.1.1.1), encoded by TERTU_0454.
- H(+) + NADH(2-) + cis-3-Chloroallyl aldehyde ⇌ cis-3-chloroprop-2-en-1-ol + NAD(+) in the intracellular. cis-3-chloro-2-propene-1-ol:NAD+ oxidoreductase (EC 1.1.1.1), encoded by TERTU_0454.
- 4 H(+) + 3 Cl(-) + glyoxylate + NAD(+) ⇌ H(+) + NADH(2-) + trichloroethene + H2O + dioxygen in the intracellular. toluene dioxygenase (EC 1.14.12.11), encoded by TERTU_1277.
- 5 H(+) + 2 formate + 3 Cl(-) + NAD(+) ⇌ H(+) + NADH(2-) + trichloroethene + 2 H2O + dioxygen in the intracellular. toluene dioxygenase (EC 1.14.12.11), encoded by TERTU_1277.

Genes: TERTU_1537, TERTU_1538, TERTU_1539, TERTU_1593, TERTU_0454, TERTU_1277